Reactions with no subsystem in Bacillus pumilus (strain SAFR-032) (part 5 of 6)
Subsystem of Path2Models BMID000000140645, a genome-scale metabolic model of Bacillus pumilus (strain SAFR-032). It holds 760 reactions and 559 genes.

- CoA + 3-oxo-5,6-dehydrosuberyl-CoA <-> acetyl-CoA(4-) + 2,3-dehydroadipyl-CoA in the intracellular. MNXR63950_i (EC 2.3.1.16, 2.3.1.n11), encoded by MetaCyc_GH6N_3022_MONOMER.
- H2O + 2,3-dehydroadipyl-CoA <-> 3-hydroxyadipyl-CoA in the intracellular. MNXR63951_i (EC 4.2.1.17), encoded by MetaCyc_GH6N_987_MONOMER or MetaCyc_GH6N_1836_MONOMER or MetaCyc_GH6N_2569_MONOMER.
- CoA + 3-oxoadipyl-CoA(5-) <-> acetyl-CoA(4-) + succinyl-CoA in the intracellular. MNXR63213_i (EC 2.3.1.174), encoded by MetaCyc_GH6N_3022_MONOMER.
- ADP + phosphate + succinyl-CoA <-> CoA + succinate(2-) + ATP in the intracellular. MNXR64187_i (EC 6.2.1.5), encoded by MetaCyc_GH6N_1562_MONOMER or MetaCyc_GH6N_1563_MONOMER.
- H(+) + succinate(2-) + cystathionine <-> L-cysteine zwitterion + O-succinyl-L-homoserinate(1-) in the intracellular. R02508 (EC 2.5.1.48), encoded by BPUM_RS05730 [BPUM_1119].
- (5-hydroxyindol-3-yl)acetaldehyde + L-cysteine zwitterion <-> 5-hydroxyindole thiazolidine carboxylate + H2O in the intracellular. MNXR21031_i, no gene assigned.
- CoA + O-succinyl-L-homoserinate(1-) <-> L-homoserine zwitterion + succinyl-CoA in the intracellular. MNXR61980_i (EC 2.3.1.46), encoded by MetaCyc_GH6N_1983_MONOMER.
- H2O + (S)-2,3,4,5-tetrahydrodipicolinate(2-) + succinyl-CoA <-> CoA + L-2-succinylamino-6-oxoheptanedioate(3-) in the intracellular. MNXR64196_i (EC 2.3.1.117), encoded by MetaCyc_GH6N_1370_MONOMER.
- H2O + 3-[(3aS,4S,5R,7aS)-5-hydroxy-7a-methyl-1-oxo-octahydro-1H-inden-4-yl]-3-oxopropanoyl-CoA <-> H(+) + 3-[(3aS,4S,5R,7aS)-5-hydroxy-7a-methyl-1-oxo-octahydro-1H-indene-4-carboxylate + acetyl-CoA(4-) in the intracellular. MNXR22346_i (EC 3.1.2.-), no gene assigned.
- H(+) + thioredoxin + glycine + phosphate <-> thioredoxin disulfide + NH4(+) + H2O + acetyl phosphate(2-) in the intracellular. acetyl-phosphate ammonia:thioredoxin disulfide oxidoreductase(glycine-forming) (EC 1.21.4.2), no gene assigned.
- H2O + 4-aminoimidazole <-> 2 H(+) + NH4(+) + 4-imidazolone in the intracellular. MNXR37249_i (EC 3.5.4.8), no gene assigned.
- H(+) + H2O + 4-imidazolone <-> N-formimidoylglycine zwitterion in the intracellular. MNXR37275_i (EC 3.5.2.-), no gene assigned.
- 4 H(+) + H2O + 4 porphobilinogen(1-) <-> 4 H(+) + 4 NH4(+) + hydroxymethylbilane in the intracellular. MNXR37222_i (EC 2.5.1.61), encoded by MetaCyc_GH6N_2513_MONOMER.
- H2O + uroporphyrinogen III(8-) <-> hydroxymethylbilane in the intracellular. MNXR32575_i (EC 4.2.1.75), encoded by MetaCyc_GH6N_1856_MONOMER or MetaCyc_GH6N_2512_MONOMER.
- H(+) + NH4(+) <-> NH4(+) in the intracellular. MNXR24226_i, no gene assigned.
- NH4(+) + hydrogen peroxide + pyruvate <-> D-alanine zwitterion + H2O + dioxygen in the intracellular. D-alanine:oxygen oxidoreductase (deaminating) (EC 1.4.3.19, 1.4.3.3), encoded by MetaCyc_GH6N_1150_MONOMER.
- H(+) + a peptidoglycan tetramer with L,D cross-links (L-lys-D-Asn-L-Lys) + 4 D-alanine zwitterion + Undecaprenyl diphosphate <-> 2 a peptidoglycan dimer (tetrapeptide) + 3 H2O in the intracellular. MNXR62356_i (EC 3.4.16.-), no gene assigned.
- 4 H2O + 2 a peptidoglycan dimer (mycobacteria) <-> H(+) + a peptidoglycan with D,D cross-links (mycobacteria) + 4 D-alanine zwitterion + ω, mono-trans,octa-cis-decaprenyl diphosphate in the intracellular. MNXR21182_i, no gene assigned.
- H(+) + ω, mono-trans,octa-cis-decaprenyl diphosphate + a peptidoglycan dimer (mycobacteria) <-> 2 N-acetylglucosamine--N-acetylmuramyl-(pentapeptide) pyrophosphoryl-decaprenol in the intracellular. MNXR21372_i (EC 2.4.1.-), no gene assigned.
- H(+) + N-acetylglucosamine--N-acetylmuramyl-(pentapeptide) pyrophosphoryl-decaprenol + UDP <-> N-acetylmuramoyl-pentapeptide-diphospho-decaprenol + UDP-N-acetyl-alpha-D-glucosamine(2-) in the intracellular. MNXR62270_i (EC 2.4.1.227), encoded by MetaCyc_GH6N_1470_MONOMER.
- UDP-N-acetylmuramoyl-L-alanyl-D-glutamyl-6-carboxy-L-lysyl-D-alanyl-D-alanine + trans,octacis-decaprenyl phosphate <-> N-acetylmuramoyl-pentapeptide-diphospho-decaprenol + UMP(2-) in the intracellular. MNXR62269_i (EC 2.7.8.-), encoded by MetaCyc_GH6N_1467_MONOMER.
- UMP(2-) + H2O <-> uridine + phosphate in the intracellular. RXN-14025, encoded by MetaCyc_GH6N_2982_MONOMER.
- ditrans,octacis-undecaprenyl phosphate + UDP-N-acetylmuramoyl-L-alanyl-γ-D-glutamyl-L-lysyl-D-alanine <-> N-acetylmuramoyl-L-alanyl-γ-D-glutamyl-L-lysyl- D-alanyl-diphosphoundecaprenol + UMP(2-) in the intracellular. MNXR37391_i (EC 2.7.8.13), encoded by MetaCyc_GH6N_1467_MONOMER or MetaCyc_GH6N_3284_MONOMER.
- H(+) + N-acetylmuramoyl-L-alanyl-D-glutamyl-L-lysyl-D-alanine-diphosphoundecaprenyl-N-acetylglucosamine + UDP <-> N-acetylmuramoyl-L-alanyl-γ-D-glutamyl-L-lysyl- D-alanyl-diphosphoundecaprenol + UDP-N-acetyl-alpha-D-glucosamine(2-) in the intracellular. MNXR62354_i (EC 2.4.1.227), encoded by MetaCyc_GH6N_1470_MONOMER.
- UDP-N-acetyl-alpha-D-glucosamine(2-) + ditrans,octacis-undecaprenyl phosphate <-> N-acetyl-D-glucosaminyldiphospho-ditrans,octacis-undecaprenol + UMP(2-) in the intracellular. UDP-N-acetyl-D-glucosamine:undecaprenyl-phosphate N-acetyl-D-glucosamine phosphotransferase (EC 2.7.8.33), encoded by MetaCyc_GH6N_3284_MONOMER.
- UDP-N-acetylmuramoyl-L-alanyl-gamma-D-glutamyl-L-lysyl-D-alanyl-D-alanine(3-) + ditrans,octacis-undecaprenyl phosphate <-> undecaprenyldiphosphonato-N-acetylmuramoyl-L-alanyl-D-gamma-glutamyl-L-lysyl-D-alanyl-D-alanine + UMP(2-) in the intracellular. MNXR36198_i (EC 2.7.8.13), encoded by MetaCyc_GH6N_1467_MONOMER or MetaCyc_GH6N_3284_MONOMER.
- H(+) + UDP + N-acetyl-beta-D-mannosaminyl-(1->4)-N-acetyl-D-glucosaminyl undecaprenyl diphosphate <-> N-acetyl-D-glucosaminyldiphospho-ditrans,octacis-undecaprenol + UDP-N-acetyl-alpha-D-mannosamine in the intracellular. UDP-N-acetyl-D-mannosamine:N-acetyl-beta-D-glucosaminyldiphosphoundecaprenol beta-1,4-N-acetylmannosaminyltransferase (EC 2.4.1.187), encoded by MetaCyc_GH6N_3313_MONOMER.
- 4 H2O + 2 a peptidoglycan dimer (mycobacteria) <-> H(+) + a peptidoglycan with L,D cross-links (mycobacteria) + 4 D-alanine zwitterion + ω, mono-trans,octa-cis-decaprenyl diphosphate in the intracellular. MNXR21181_i, no gene assigned.
- H(+) + a peptidoglycan with D,D cross-link (E. faecium) + 4 D-alanine zwitterion + Undecaprenyl diphosphate <-> 2 a peptidoglycan dimer (E. faeciums) + 3 H2O in the intracellular. MNXR62358_i (EC 3.4.16.4), encoded by MetaCyc_GH6N_149_MONOMER or MetaCyc_GH6N_536_MONOMER or MetaCyc_GH6N_1862_MONOMER or MetaCyc_GH6N_1939_MONOMER or MetaCyc_GH6N_2109_MONOMER or MetaCyc_GH6N_2136_MONOMER.
- H(+) + a peptidoglycan dimer (E. faeciums) + Undecaprenyl diphosphate <-> 2 N-acetylmuramoyl-L-alanyl-D-isoglutaminyl-N-(β-D-asparaginyl)-L-lysyl-D-alanyl-D-alanine-diphosphoundecaprenyl-N-acetylglucosamine in the intracellular. MNXR62357_i (EC 2.4.1.129), encoded by MetaCyc_GH6N_1464_MONOMER.
- a peptidoglycan dimer (meso-diaminopimelate containing) + 2 H2O <-> a peptidoglycan with D,D cross-links (meso-diaminopimelate containing) + 2 D-alanine zwitterion + Undecaprenyl diphosphate in the intracellular. MNXR62348_i (EC 3.4.16.4), encoded by MetaCyc_GH6N_149_MONOMER or MetaCyc_GH6N_536_MONOMER or MetaCyc_GH6N_1862_MONOMER or MetaCyc_GH6N_1939_MONOMER or MetaCyc_GH6N_2109_MONOMER or MetaCyc_GH6N_2136_MONOMER.
- H(+) + a peptidoglycan with D,D cross-link (S. aureus) + 4 D-alanine zwitterion + Undecaprenyl diphosphate <-> 2 a peptidoglycan dimer (S. aureus) + 3 H2O in the intracellular. MNXR62278_i (EC 3.4.16.4), encoded by MetaCyc_GH6N_149_MONOMER or MetaCyc_GH6N_536_MONOMER or MetaCyc_GH6N_1862_MONOMER or MetaCyc_GH6N_1939_MONOMER or MetaCyc_GH6N_2109_MONOMER or MetaCyc_GH6N_2136_MONOMER.
- H(+) + a peptidoglycan dimer (S. aureus) + Undecaprenyl diphosphate <-> 2 undecaprenyldiphospho-N-acetyl-(N-acetylglucosaminyl)muramoyl-L-alanyl-D-isoglutaminyl-(glycyl)5-L-lysyl-D-alanyl-D-alanine in the intracellular. MNXR62347_i (EC 2.4.1.129), encoded by MetaCyc_GH6N_1464_MONOMER.
- D-alanine zwitterion + a N-acetylglucosamine--N-acetylmuramyl-(tetrapeptide) pyrophosphoryl-undecaprenol <-> a lipid II + H2O in the intracellular. MNXR19851_i (EC 3.4.16.4), encoded by MetaCyc_GH6N_149_MONOMER or MetaCyc_GH6N_536_MONOMER or MetaCyc_GH6N_1862_MONOMER or MetaCyc_GH6N_1939_MONOMER or MetaCyc_GH6N_2109_MONOMER or MetaCyc_GH6N_2136_MONOMER.
- D-alanine zwitterion + UDP-N-acetylmuramoyl-L-alanyl-D-glutamyl-meso-2,6-diaminoheptanedioate-D-alanine(4-) <-> UDP-N-acetylmuramoyl-L-alanyl-D-glutamyl-6-carboxy-L-lysyl-D-alanyl-D-alanine + H2O in the intracellular. UDP-N-acetylmuramoyl-L-alanyl-D-glutamyl-6-carboxy-L-lysyl-D-alanyl-D-alanine carboxypeptidase (EC 3.4.17.8), encoded by MetaCyc_GH6N_149_MONOMER.
- D-alanine zwitterion + UDP-N-acetylmuramoyl-L-alanyl-γ-D-glutamyl-L-lysyl-D-alanine <-> UDP-N-acetylmuramoyl-L-alanyl-gamma-D-glutamyl-L-lysyl-D-alanyl-D-alanine(3-) + H2O in the intracellular. MNXR35070_i (EC 3.4.17.14), encoded by MetaCyc_GH6N_149_MONOMER.
- H(+) + UDP-N-acetylmuramoyl-L-alanyl-gamma-D-glutamyl-L-lysyl-D-alanyl-D-alanine(3-) + ADP + phosphate <-> ATP + D-alanyl-D-alanine + UDP-N-acetylmuramoyl-L-alanyl-D-gamma-glutamyl-L-lysine(3-) in the intracellular. MNXR26369_i (EC 6.3.2.10), encoded by MetaCyc_GH6N_445_MONOMER.
- undecaprenyldiphosphonato-N-acetyl-(N-acetylglucosaminyl)muramoyl-L-alanyl-gamma-D-glutamyl-L-lysyl-D-alanyl-D-alanine + peptidoglycan <-> peptidoglycan + Undecaprenyl diphosphate in the intracellular. MNXR61525_i (EC 2.4.1.129), encoded by MetaCyc_GH6N_1464_MONOMER.
- H2O + peptidoglycan <-> N-acetylmuramate + a peptide in the intracellular. MNXR61806_i (EC 3.4.24.32, 3.5.1.28), encoded by MetaCyc_GH6N_3569_MONOMER or MetaCyc_GH6N_152_MONOMER or MetaCyc_GH6N_1213_MONOMER or MetaCyc_GH6N_1687_MONOMER or MetaCyc_GH6N_2456_MONOMER or MetaCyc_GH6N_3296_MONOMER.
- protein polypeptide chain <-> a peptide in the intracellular. MNXR61742_i (EC 3.4.11.15, 3.4.11.20, 3.4.11.21, 3.4.11.3, 3.4.11.6, 3.4.18.1, 3.4.21.-, 3.4.21.1, 3.4.21.10, 3.4.21.100, 3.4.21.102, 3.4.21.103, 3.4.21.106, 3.4.21.107, 3.4.21.108, 3.4.21.109, 3.4.21.112, 3.4.21.117, 3.4.21.118, 3.4.21.12, 3.4.21.19, 3.4.21.2, 3.4.21.20, 3.4.21.25, 3.4.21.26, 3.4.21.3, 3.4.21.34, 3.4.21.35, 3.4.21.36, 3.4.21.37, 3.4.21.39, 3.4.21.4, 3.4.21.48, 3.4.21.49, 3.4.21.50, 3.4.21.53, 3.4.21.57, 3.4.21.59, 3.4.21.61, 3.4.21.62, 3.4.21.63, 3.4.21.64, 3.4.21.65, 3.4.21.66, 3.4.21.67, 3.4.21.70, 3.4.21.71, 3.4.21.76, 3.4.21.78, 3.4.21.79, 3.4.21.80, 3.4.21.81, 3.4.21.82, 3.4.21.90, 3.4.21.91, 3.4.21.92, 3.4.21.93, 3.4.21.94, 3.4.21.96, 3.4.21.97, 3.4.21.99, 3.4.22.1, 3.4.22.10, 3.4.22.15, 3.4.22.16, 3.4.22.2, 3.4.22.25, 3.4.22.27, 3.4.22.3, 3.4.22.30, 3.4.22.31, 3.4.22.32, 3.4.22.33, 3.4.22.34, 3.4.22.35, 3.4.22.37, 3.4.22.38, 3.4.22.39, 3.4.22.41, 3.4.22.42, 3.4.22.43, 3.4.22.44, 3.4.22.46, 3.4.22.47, 3.4.22.48, 3.4.22.50, 3.4.22.51, 3.4.22.52, 3.4.22.6, 3.4.22.67, 3.4.22.7, 3.4.22.8, 3.4.23.1, 3.4.23.12, 3.4.23.16, 3.4.23.18, 3.4.23.19, 3.4.23.2, 3.4.23.20, 3.4.23.21, 3.4.23.22, 3.4.23.23, 3.4.23.24, 3.4.23.25, 3.4.23.26, 3.4.23.28, 3.4.23.29, 3.4.23.3, 3.4.23.30, 3.4.23.31, 3.4.23.32, 3.4.23.34, 3.4.23.40, 3.4.23.41, 3.4.23.42, 3.4.23.44, 3.4.23.47, 3.4.23.49, 3.4.23.5, 3.4.24.1, 3.4.24.11, 3.4.24.12, 3.4.24.15, 3.4.24.17, 3.4.24.18, 3.4.24.20, 3.4.24.21, 3.4.24.22, 3.4.24.23, 3.4.24.24, 3.4.24.25, 3.4.24.26, 3.4.24.27, 3.4.24.28, 3.4.24.29, 3.4.24.30, 3.4.24.31, 3.4.24.33, 3.4.24.34, 3.4.24.35, 3.4.24.36, 3.4.24.37, 3.4.24.38, 3.4.24.39, 3.4.24.40, 3.4.24.41, 3.4.24.42, 3.4.24.43, 3.4.24.44, 3.4.24.45, 3.4.24.46, 3.4.24.47, 3.4.24.48, 3.4.24.49, 3.4.24.50, 3.4.24.51, 3.4.24.52, 3.4.24.53, 3.4.24.54, 3.4.24.6, 3.4.24.60, 3.4.24.61, 3.4.24.62, 3.4.24.63, 3.4.24.65, 3.4.24.66, 3.4.24.67, 3.4.24.69, 3.4.24.72, 3.4.24.73, 3.4.24.74, 3.4.24.78, 3.4.24.81, 3.4.24.83, 3.4.24.85, 3.4.25.1, 5.3.4.1), encoded by MetaCyc_GH6N_237_MONOMER or MetaCyc_GH6N_250_MONOMER or MetaCyc_GH6N_1272_MONOMER or MetaCyc_GH6N_1316_MONOMER or MetaCyc_GH6N_3537_MONOMER or MetaCyc_GH6N_2388_MONOMER or MetaCyc_GH6N_1026_MONOMER or MetaCyc_GH6N_1671_MONOMER or MetaCyc_GH6N_1638_MONOMER or MetaCyc_GH6N_3184_MONOMER or MetaCyc_GH6N_1736_MONOMER.
- H2O + a peptide with a leader sequence <-> a leader sequence + a peptide in the intracellular. MNXR61786_i (EC 3.4.21.89), encoded by MetaCyc_GH6N_2252_MONOMER or MetaCyc_GH6N_895_MONOMER or MetaCyc_GH6N_1392_MONOMER.
- 5-L-glutamyl amino acid + a peptide <-> a (5-L-glutamyl)-L-peptide + an L-amino acid in the intracellular. MNXR61958_i (EC 2.3.2.2), encoded by MetaCyc_GH6N_1219_MONOMER.
- H2O + tripeptide <-> an L-amino acid + dipeptide in the intracellular. MNXR61746_i (EC 3.4.11.4), encoded by MetaCyc_GH6N_3636_MONOMER.
- H2O + a peptide <-> an L-amino acid + a peptide in the intracellular. MNXR61739_i (EC 3.4.11.1, 3.4.11.14, 3.4.11.16, 3.4.11.9, 3.4.16.5, 3.4.17.1, 3.4.17.18, 3.4.17.19), encoded by MetaCyc_GH6N_1396_MONOMER or MetaCyc_GH6N_2947_MONOMER or MetaCyc_GH6N_2001_MONOMER.
- L-ornithinium(1+) + a 2-oxocarboxylate <-> L-glutamic 5-semialdehyde zwitterion + an L-amino acid in the intracellular. L-Ornithine:2-oxo-acid aminotransferase (EC 2.6.1.13), encoded by MetaCyc_GH6N_3141_MONOMER.
- H2O + protein polypeptide chain <-> an L-amino acid + a peptide in the intracellular. MNXR61741_i (EC 3.4.11.-, 3.4.11.13, 3.4.11.22, 3.4.11.23), encoded by MetaCyc_GH6N_1396_MONOMER.
- H2O + protein polypeptide chain <-> a peptide in the intracellular. MNXR61807_i (EC 3.4.24.-, 3.4.24.55, 3.4.24.76, 3.4.24.77), encoded by MetaCyc_GH6N_1671_MONOMER.
- oligopeptide <-> a peptide in the intracellular. MNXR61783_i (EC 3.4.21.83, 3.4.24.16, 3.4.24.70), encoded by MetaCyc_GH6N_1671_MONOMER.
- H2O + a protein with N-terminal methionine <-> L-methionine zwitterion + a peptide in the intracellular. MNXR61744_i (EC 3.4.11.18), encoded by MetaCyc_GH6N_132_MONOMER or MetaCyc_GH6N_755_MONOMER.
- thioredoxin + a protein-L-methionine-(S)-S-oxide <-> thioredoxin disulfide + H2O + L-methionine zwitterion in the intracellular. MNXR63596_i (EC 1.8.4.11), encoded by MetaCyc_GH6N_1956_MONOMER or MetaCyc_GH6N_1957_MONOMER.
- thioredoxin <-> thioredoxin disulfide + 2 e(-) in the intracellular. MNXR64198_i, no gene assigned.
- thioredoxin + alkyl hydroperoxide <-> thioredoxin disulfide + H2O + a primary alcohol in the intracellular. MNXR63926_i (EC 1.11.1.15), encoded by MetaCyc_GH6N_2639_MONOMER or MetaCyc_GH6N_862_MONOMER or MetaCyc_GH6N_1374_MONOMER or MetaCyc_GH6N_3775_MONOMER.
- [protein]-disulfide + H2O + a primary alcohol <-> alkyl hydroperoxide + 2 peptidyl-cysteine in the intracellular. MNXR61450_i (EC 1.11.1.15), encoded by MetaCyc_GH6N_862_MONOMER or MetaCyc_GH6N_1374_MONOMER or MetaCyc_GH6N_3775_MONOMER.
- a DNA containing 6-O-methylguanine + peptidyl-cysteine <-> DNA (without 6-O-methylguanine) + a protein-S-methyl-L-cysteine in the intracellular. MNXR61487_i (EC 2.1.1.63), encoded by MetaCyc_GH6N_1303_MONOMER.
- a primary alcohol + phosphate <-> phosphate monoester (0) + H2O in the intracellular. phosphate-monoester phosphohydrolase (EC 3.1.3.1, 3.1.3.2), encoded by MetaCyc_GH6N_2949_MONOMER or MetaCyc_GH6N_679_MONOMER or MetaCyc_GH6N_951_MONOMER.
- acceptor beta-D-glucuronoside + H2O <-> a primary alcohol + D-glucuronate in the intracellular. MNXR61891_i (EC 3.2.1.31), no gene assigned.
- keto-D-fructuronate <-> D-glucuronate in the intracellular. MNXR61965_i (EC 5.3.1.12), encoded by MetaCyc_GH6N_3068_MONOMER.
- a peptide + L-glutamate <-> a L-glutamyl peptide + H2O in the intracellular. MNXR61748_i (EC 3.4.11.7), encoded by MetaCyc_GH6N_2691_MONOMER.
- H2O + a O-sialoglycoprotein <-> a peptide in the intracellular. MNXR61809_i (EC 3.4.24.57), encoded by MetaCyc_GH6N_563_MONOMER.
- a prenyl-P-P-GlcNAc-ManNAc-P-Gro-(P-Gro)m-(Glc)n + peptidoglycan <-> a peptidoglycan-P-GlcNAc-ManNAc-P-Gro-(P-Gro)m(Glc)n + ditrans,octacis-undecaprenyl phosphate in the intracellular. MNXR64195_i (EC 2.7.8.-), no gene assigned.
- H(+) + a peptidoglycan dimer (meso-diaminopimelate containing) + Undecaprenyl diphosphate <-> 2 N-acetylmuramoyl-L-alanyl-D-glutamyl-meso-2,6-diaminopimelyl-D-alanyl-D-alanine-diphosphoundecaprenyl-N-acetylglucosamine in the intracellular. MNXR63920_i (EC 2.4.1.129), encoded by MetaCyc_GH6N_1464_MONOMER.
- H2O + N-ethylglycine zwitterion + dioxygen <-> hydrogen peroxide + glyoxylate + ethylamine in the intracellular. N-ethylglycine:oxygen oxidoreductase (deaminating) (EC 1.4.3.19), encoded by MetaCyc_GH6N_1150_MONOMER.
- H2O + sarcosine + dioxygen <-> hydrogen peroxide + methylammonium + glyoxylate in the intracellular. sarcosine:oxygen oxidoreductase (deaminating) (EC 1.4.3.19), encoded by MetaCyc_GH6N_1150_MONOMER.
- H(+) + 2-iminoacetate + H2O <-> NH4(+) + glyoxylate in the intracellular. MNXR62931_i (EC 1.4.3.19), no gene assigned.
- an alkylamine + a [protein]-L-glutamine <-> NH4(+) + a protein-N5-alkylglutamine in the intracellular. MNXR61515_i (EC 2.3.2.13), encoded by MetaCyc_GH6N_2873_MONOMER.
- 3 H(+) + NH4(+) + 2 reduced ferredoxin + 2-oxoglutarate <-> 2 oxidized ferredoxin + H2O + L-glutamate in the intracellular. L-glutamate:ferredoxin oxidoreductase (deaminating) (EC 1.4.7.1), encoded by MetaCyc_GH6N_659_MONOMER.
- 2 H(+) + reduced ferredoxin <-> oxidized ferredoxin + H2 in the intracellular. hydrogen:ferredoxin oxidoreductase (EC 1.12.7.2, 1.12.99.-), no gene assigned.
- ATP + an N10-formyl-tetrahydrofolate + L-glutamate <-> ADP + an N10-formyl-tetrahydrofolate + phosphate in the intracellular. MNXR37110_i (EC 6.3.2.17), encoded by MetaCyc_GH6N_2505_MONOMER.
- ADP + an N10-formyl-tetrahydrofolate + phosphate <-> a tetrahydrofolate-glutamate + ATP + formate in the intracellular. MNXR22734_i (EC 6.3.4.3), encoded by MetaCyc_GH6N_1982_MONOMER.
- H(+) + N(2)-formyl-N(1)-(5-phospho-D-ribosyl)glycinamide(2-) + ADP + phosphate <-> ATP + formate + N(1)-(5-phospho-D-ribosyl)glycinamide(1-) in the intracellular. glycinamide ribonucleotide transformylase (EC 2.1.2.-), encoded by MetaCyc_GH6N_635_MONOMER.
- formate + 4-amino-5-aminomethyl-2-methylpyrimidine <-> formylaminopyrimidine + H2O in the intracellular. MNXR22260_i (EC 3.5.1.-), encoded by MetaCyc_GH6N_653_MONOMER.
- H2O + formyl-L-methionyl peptide <-> H(+) + formate + methionyl peptide in the intracellular. Formyl-L-methionyl peptide amidohydrolase (EC 3.5.1.88), encoded by MetaCyc_GH6N_1407_MONOMER.
- H2O + GTP <-> H(+) + formate + 7,8-dihydroneopterin 3'-triphosphate(4-) in the intracellular. GTP 7,8-8,9-dihydrolase (EC 3.5.4.16), encoded by MetaCyc_GH6N_2066_MONOMER.
- a tetrahydrofolate-glutamate + ATP + L-glutamate <-> a tetrahydrofolate-glutamate + ADP + phosphate in the intracellular. MNXR37108_i (EC 6.3.2.17), encoded by MetaCyc_GH6N_2505_MONOMER.
- a 5,10-methylene-tetrahydrofolate + ATP + L-glutamate <-> a 5,10-methylene-tetrahydrofolate + ADP + phosphate in the intracellular. MNXR37935_i (EC 6.3.2.17), encoded by MetaCyc_GH6N_2505_MONOMER.
- H2O + a [protein]-L-glutamine <-> NH4(+) + peptidyl-glutamate in the intracellular. MNXR61902_i (EC 3.5.1.44), encoded by MetaCyc_GH6N_1600_MONOMER.
- H(+) + 2-iminoacetate + hydrogen peroxide <-> glycine + dioxygen in the intracellular. MNXR22261_i (EC 1.4.3.19), encoded by MetaCyc_GH6N_1150_MONOMER.
- 2 H(+) + 2 superoxide <-> hydrogen peroxide + dioxygen in the intracellular. superoxide:superoxide oxidoreductase (EC 1.15.1.1), encoded by MetaCyc_GH6N_1915_MONOMER or MetaCyc_GH6N_1921_MONOMER or MetaCyc_GH6N_2288_MONOMER.
- nitroethane + dioxygen <-> nitrite + acetaldehyde + MNXM9214_i in the intracellular. MNXR19333_i (EC 1.13.12.16), encoded by MetaCyc_GH6N_2875_MONOMER.
- 2 H2O + acetaldehyde <-> hydrogen peroxide + ethanol in the intracellular. MNXR1047_i (EC 1.11.1.6), encoded by MetaCyc_GH6N_947_MONOMER or MetaCyc_GH6N_3797_MONOMER.
- ethanol + phosphate <-> ethyl phosphate(2-) + H2O in the intracellular. MNXR23435_i (EC 3.1.3.1), encoded by MetaCyc_GH6N_679_MONOMER or MetaCyc_GH6N_951_MONOMER.
- 4-fluoro-L-threonine zwitterion + acetaldehyde <-> L-threonine zwitterion + fluoroacetaldehyde in the intracellular. fluoroacetaldehyde:L-threonine aldehydetransferase (EC 2.2.1.8), no gene assigned.
- H(+) + AMP + Thiamine diphosphate <-> ATP + thiamine(1+) in the intracellular. MNXR57101_i (EC 2.7.6.2), encoded by MetaCyc_GH6N_1534_MONOMER.
- H(+) + isobutyryl-CoA + FAD <-> H(+) + FADH2 + methylacrylyl-CoA in the intracellular. MNXR62024_i (EC 1.3.8.-), encoded by MetaCyc_GH6N_1841_MONOMER.
- H2O + methylacrylyl-CoA <-> 3-hydroxy-2-methylpropanoyl-CoA(4-) in the intracellular. MNXR62029_i (EC 4.2.1.17), encoded by MetaCyc_GH6N_987_MONOMER or MetaCyc_GH6N_1836_MONOMER or MetaCyc_GH6N_2569_MONOMER.
- H(+) + CoA + 3-hydroxy-2-isobutyrate <-> 3-hydroxy-2-methylpropanoyl-CoA(4-) + H2O in the intracellular. 3-Hydroxy-2-methylpropanoyl-CoA hydrolase (EC 3.1.2.4), encoded by MetaCyc_GH6N_1836_MONOMER.
- a cis-3-enoyl-CoA <-> a trans-2-enoyl-CoA in the intracellular. MNXR20332_i (EC 5.3.3.8), no gene assigned.
- acetoacetate + butanoyl-CoA <-> butyrate + acetoacetyl-CoA in the intracellular. MNXR61623_i (EC 2.8.3.9), encoded by MetaCyc_GH6N_652_MONOMER.
- H(+) + butyrate + 1,2-dibutyrin <-> tributyrin + H2O in the intracellular. MNXR10776_i (EC 3.1.1.13, 3.1.1.2, 3.1.1.3), encoded by MetaCyc_GH6N_2671_MONOMER.
- H(+) + a trans-2-enoyl-[acyl-carrier protein] + NADPH <-> NADP(+) + a 2,3,4-saturated fatty acyl-[acp] in the intracellular. MNXR20331_i (EC 1.3.1.10), no gene assigned.
- H(+) + a quinone + NADPH <-> a quinol + NADP(+) in the intracellular. NADPH:quinone oxidoreductase (EC 1.6.5.10, 1.6.5.2), encoded by MetaCyc_GH6N_382_MONOMER or MetaCyc_GH6N_2655_MONOMER.
- (6R)-5,10-methylenetetrahydrofolate + H2O <-> formaldehyde + (6S)-5,6,7,8-tetrahydrofolate in the intracellular. R09093, no gene assigned.
- 2 H2O + formaldehyde <-> methanol + hydrogen peroxide in the intracellular. methanol:hydrogen-peroxide oxidoreductase (EC 1.11.1.21, 1.11.1.6, 1.11.1.7), encoded by BPUM_RS04620 [BPUM_0892] or katX [BPUM_3712].
- H2O + methyl β-D-glucoside 6-phosphate <-> methanol + beta-D-glucose 6-phosphate(2-) in the intracellular. MNXR63976_i (EC 3.2.1.86), encoded by MetaCyc_GH6N_705_MONOMER or MetaCyc_GH6N_2175_MONOMER or MetaCyc_GH6N_3584_MONOMER or MetaCyc_GH6N_3743_MONOMER.
- beta-D-fructofuranose + beta-D-glucose 6-phosphate(2-) <-> sucrose 6(F)-phosphate(2-) + H2O in the intracellular. MNXR19759_i (EC 3.2.1.26), encoded by MetaCyc_GH6N_3533_MONOMER.
- H2O + 6-phosphonato-beta-D-glucosyl-(1->4)-D-glucose(2-) <-> beta-D-glucose + beta-D-glucose 6-phosphate(2-) in the intracellular. MNXR61839_i (EC 3.2.1.86), encoded by MetaCyc_GH6N_705_MONOMER or MetaCyc_GH6N_2175_MONOMER or MetaCyc_GH6N_3584_MONOMER or MetaCyc_GH6N_3743_MONOMER.
- H2O + neolinustatin <-> beta-D-glucose + lotaustralin in the intracellular. MNXR63104_i (EC 3.2.1.21), encoded by MetaCyc_GH6N_3619_MONOMER or MetaCyc_GH6N_3646_MONOMER or MetaCyc_GH6N_3724_MONOMER.
- beta-D-glucose + a non glucosylated glucose acceptor <-> beta-D-glucoside + H2O in the intracellular. MNXR49061_i (EC 3.2.1.21), encoded by MetaCyc_GH6N_3619_MONOMER or MetaCyc_GH6N_3646_MONOMER or MetaCyc_GH6N_3724_MONOMER.
- 2 beta-D-glucose <-> beta-cellobiose + H2O in the intracellular. cellobiose glucohydrolase (EC 3.2.1.108, 3.2.1.21, 3.2.1.74), encoded by MetaCyc_GH6N_3619_MONOMER or MetaCyc_GH6N_3646_MONOMER or MetaCyc_GH6N_3724_MONOMER.
- H2O + cellodextrin <-> beta-cellobiose in the intracellular. MNXR36908_i (EC 3.2.1.176, 3.2.1.91), encoded by MetaCyc_GH6N_1614_MONOMER.
- H2O + maltotetraose <-> 2 beta-cellobiose in the intracellular. MNXR62577_i (EC 3.2.1.-, 3.2.1.91), encoded by MetaCyc_GH6N_1614_MONOMER.
- beta-D-glucose + alpha-D-glucose 1-phosphate(2-) <-> beta-cellobiose + phosphate in the intracellular. MNXR37050_i (EC 2.4.1.20), no gene assigned.
- H2O + linustatin <-> beta-D-glucose + linamarin in the intracellular. MNXR63103_i (EC 3.2.1.21), encoded by MetaCyc_GH6N_3619_MONOMER or MetaCyc_GH6N_3646_MONOMER or MetaCyc_GH6N_3724_MONOMER.
- H2O + cis-beta-D-glucosyl-2-hydroxycinnamate <-> beta-D-glucose + cis-2-coumarate in the intracellular. MNXR23025_i (EC 3.2.1.21), encoded by MetaCyc_GH6N_3619_MONOMER or MetaCyc_GH6N_3646_MONOMER or MetaCyc_GH6N_3724_MONOMER.
- H2O + (R)-4-hydroxymandelonitrile beta-D-glucoside <-> beta-D-glucose + hydrogen cyanide + 4-hydroxybenzaldehyde in the intracellular. MNXR63102_i (EC 3.2.1.21), encoded by MetaCyc_GH6N_3619_MONOMER or MetaCyc_GH6N_3646_MONOMER or MetaCyc_GH6N_3724_MONOMER.
- H2O + 3'-ketolactose <-> beta-D-glucose + 3-keto-beta-D-galactose in the intracellular. 3-Ketolactose galactohydrolase (EC 3.2.1.23), encoded by MetaCyc_GH6N_3698_MONOMER.
- H2O + alpha-lactose <-> beta-D-glucose + beta-D-galactose in the intracellular. MNXR61892_i (EC 3.2.1.108, 3.2.1.23), encoded by MetaCyc_GH6N_3698_MONOMER.
- H2O + beta-melibiose <-> beta-D-glucose + alpha-D-galactose in the intracellular. MNXR20123_i (EC 3.2.1.22), encoded by MetaCyc_GH6N_1805_MONOMER.
- beta-D-glucose + a debranched limit dextrin <-> a limit dextrin with short branches + H2O in the intracellular. MNXR19762_i (EC 3.2.1.33), no gene assigned.
- limit dextrin <-> a limit dextrin with short branches in the intracellular. MNXR63669_i (EC 2.4.1.25), encoded by MetaCyc_GH6N_765_MONOMER.
- beta-D-glucose + alpha-maltotetraose <-> alpha-maltotriose + beta-maltose in the intracellular. MNXR39730_i (EC 2.4.1.25), no gene assigned.
- H2O + alpha-maltotriose <-> beta-maltose + alpha-D-glucose in the intracellular. MNXR39720_i (EC 3.2.1.20), no gene assigned.
- phosphate + alpha-D-glucose <-> alpha-D-glucose 1-phosphate(2-) + alpha-D-glucose in the intracellular. MNXR63885_i (EC 2.4.1.1), encoded by MetaCyc_GH6N_3219_MONOMER.
- H2O + nigerose <-> 2 alpha-D-glucose in the intracellular. MNXR14470_i (EC 3.2.1.-, 3.2.1.20, 3.2.1.3), encoded by MetaCyc_GH6N_166_MONOMER or MetaCyc_GH6N_1615_MONOMER or MetaCyc_GH6N_1882_MONOMER or MetaCyc_GH6N_3064_MONOMER.
- limit dextrin + alpha-D-glucose 1-phosphate(2-) <-> glycogen + phosphate in the intracellular. MNXR61973_i (EC 2.4.1.1), encoded by MetaCyc_GH6N_3219_MONOMER.